A KEGG organism pathway
Organism: Pseudomonas putida S16 (Prokaryotes > Bacteria > other Gammaproteobacteria > Pseudomonas)
Genes are placed on KEGG's reference pathway by orthology. The organism may not use every step.

Genes:
- PPS_3772: flagellar hook-basal body protein FliE [K02408]
- PPS_3771: flagellar MS-ring protein [K02409]
- PPS_3770: flagellar motor switch protein G [K02410]
- PPS_3769: flagellar assembly protein H [K02411]
- PPS_3768: flagellum-specific ATP synthase [K02412; EC 7.4.2.8]
- PPS_3767: flagellar biosynthesis chaperone [K02413]
- PPS_3763: flagellar hook-length control protein [K02414]
- PPS_3762: flagellar basal body-associated protein FliL [K02415]
- PPS_5063: flagellar basal body-associated protein FliL-like protein [K02415]
- PPS_3761: flagellar motor switch protein FliM [K02416]
- PPS_3760: flagellar motor switch protein [K02417]
- PPS_3759: flagellar biosynthesis protein FliO [K02418]
- PPS_3758: flagellar biosynthesis protein FliP [K02419]
- PPS_3757: flagellar biosynthesis protein FliQ [K02420]
- PPS_3756: flagellar biosynthesis protein FliR [K02421]
- PPS_3754: flagellar biosynthesis protein FlhA [K02400]
- PPS_3755: flagellar biosynthesis protein FlhB [K02401]
- PPS_3797: flagellar basal body P-ring biosynthesis protein FlgA [K02386]
- PPS_3794: flagellar basal body rod protein FlgB [K02387]
- PPS_3793: flagellar basal body rod protein FlgC [K02388]
- PPS_3792: flagellar basal body rod modification protein [K02389]
- PPS_3791: flagellar hook protein FlgE [K02390]
- PPS_3789: flagellar basal body rod protein FlgF [K02391]
- PPS_3788: flagellar basal body rod protein FlgG [K02392]
- PPS_3787: flagellar basal body L-ring protein [K02393]
- PPS_3786: flagellar basal body P-ring protein [K02394]
- PPS_3785: flagellar rod assembly protein/muramidase FlgJ [K02395]
- PPS_3784: flagellar hook-associated protein FlgK [K02396]
- PPS_3783: flagellar hook-associated protein FlgL [K02397]
- PPS_4168: OmpA/MotB domain-containing protein [K21218]
- PPS_3780: flagellin [K02406]
- PPS_3778: flagellar cap protein FliD [K02407]
- PPS_3777: flagellar protein FliS [K02422]
- PPS_3776: conserved hypothetical protein [K02423]
- PPS_3746: flagellar motor protein [K02556]
- PPS_4748: flagellar motor protein MotA [K02556]
- PPS_3745: flagellar motor protein MotD [K02557]
- PPS_4747: flagellar motor protein MotB [K02557]
- PPS_3798: anti-sigma-28 factor, FlgM [K02398]
- PPS_3799: FlgN family protein [K02399]
- PPS_0220: cystine transporter subunit [K02424]
- PPS_5006: periplasmic binding protein from ABC-type transporter [K02424]
- PPS_0383: RNA polymerase sigma factor RpoD [K03086]
- PPS_3775: sigma-54 dependent transcription regulator [K10941]
- PPS_0980: RNA polymerase factor sigma-54 [K03092]
- PPS_3773: two component, sigma54 specific, Fis family [K10943]
- PPS_3751: flagellar biosynthesis sigma factor [K02405]

This pathway is Flagellar assembly - Pseudomonas putida S16.
KEGG pathway ppt02040
Class: Cellular Processes > Cell motility
